Ribosome biogenesis in eukaryotes - Mycobacterium tuberculosis CDC1551
KEGG pathway mtc03008
Organism: Mycobacterium tuberculosis CDC1551 (Prokaryotes > Bacteria > Actinomycetota > Mycobacterium)
Projected from a reference pathway through KEGG orthologs, so not all of it need apply to this organism.
Class: Genetic Information Processing > Translation

Ribosomes are the cellular factories responsible for making proteins. In eukaryotes, ribosome biogenesis involves the production and correct assembly of four rRNAs and about 80 ribosomal proteins. It requires hundreds of factors not present in the mature particle. In the absence of these proteins, ribosome biogenesis is stalled and cell growth is terminated even under optimal growth conditions. The primary pre-rRNA transcript is assembled into the 90S pre-ribosome, which contains both 40S and 60S assembly factors. Within this complex, the pre-rRNA is cleaved. pre-60S ribosomes are subjected to several sequential processing steps in the nucleoplasm involving numerous assembly intermediates before it is exported to the cytoplasm and matured into the 60S ribosomal subunit. The pre-40S ribosome is matured to the small ribosomal subunit in the cytoplasm by cleavage.

## Genes
  rnc (MT2995): ribonuclease III [K03685; EC 3.1.26.3]
  MT2586: oligoribonuclease, putative [K13288; EC 3.1.-.-]
